Model Exported from COBRA Toolbox (Porthmeus/MeMoMe): (18.2) Glycine biosynthesis I
Organism: an organism or community that the file does not name
3 reactions.

1. 5,10-Methylenetetrahydrofolate:glycine hydroxymethyltransferase, EC 2.1.2.1
   Glycine + H2O + 5-10-Methylenetetrahydrofolate <-> L-Serine + Tetrahydrofolate  (cytosol)

2. S-aminomethyldihydrolipoylprotein:(6S)-tetrahydrofolate, EC 2.1.2.10
   S-Aminomethyldihydrolipoylprotein + Tetrahydrofolate -> NH3 + 5-10-Methylenetetrahydrofolate + Dihydrolipolprotein  (cytosol)

3. dihydrolipoylprotein:NAD+ oxidoreductase, EC 1.8.1.4
   NAD + Dihydrolipolprotein <-> H+ + NADH + Lipoylprotein  (cytosol)